Organism: Mus musculus
Category: Metabolic
Propagated by homology from PW036722

## Summary
A triglyceride (TG, triacylglycerol, TAG, or triacylglyceride) is an ester derived from glycerol and three fatty acids. Triglycerides are the main constituents of body fat in humans and other animals, as well as vegetable fat. They are also present in the blood to enable the bidirectional transference of adipose fat and blood glucose from the liver, and are a major component of human skin oils. (Wikipedia) De novo biosynthesis of triglycerides is also known as the phosphatidic acid pathway, and it is mainly associated with the liver and adipose tissue. All membrane-localized enzymes are coloured dark green in the image. First, dihydroxyacetone phosphate (or glycerone phosphate) from glycolysis is used by the cytosolic enzyme glycerol-3-phosphate dehydrogenase [NAD(+)] to synthesize sn-glycerol 3-phosphate. Second, the mitochondrial outer membrane enzyme glycerol-3-phosphate acyltransferase esterifies an acyl-group to the sn-1 position of sn-glycerol 3-phosphate to form 1-acyl-sn-glycerol 3-phosphate (lysophosphatidic acid or LPA). The next three steps are localized to the endoplasmic reticulum membrane. The enzyme 1-acyl-sn-glycerol-3-phosphate acyltransferase converts LPA into phosphatidic acid (1,2-diacyl-sn-glycerol 3-phosphate) by esterifying an acyl-group to the sn-2 position of the glycerol backbone. Next, magnesium-dependent phosphatidate phosphatase catalyzes the conversion of phosphatidic acid into diacylglycerol. Last, the enzyme diacylglycerol O-acyltransferase synthesizes triacylglycerol from diacylglycerol and a fatty acyl-CoA.

## Reactions among these elements
1. Dihydroxyacetone phosphate + NADH => Glycerol 3-phosphate + NAD; enzyme: Glycerol-3-phosphate dehydrogenase [NAD(+)], cytoplasmic (Gpd1)
2. Heneicosanoyl-CoA + Glycerol 3-phosphate => Coenzyme A + LysoPA(21:0/0:0); enzyme: Glycerol-3-phosphate acyltransferase (Gpam)
3. LysoPA(21:0/0:0) + Isoheptadecanoyl-CoA => Coenzyme A + PA(21:0/i-17:0); enzyme: 1-Acyl-sn-glycerol-3-phosphate acyltransferase (Agpat2)
4. PA(21:0/i-17:0) + Water => DG(21:0/i-17:0/0:0) + Phosphate; enzyme: Phosphatidate phosphatase (Lpin1)
5. DG(21:0/i-17:0/0:0) + Anteisotridecanoyl-CoA => TG(21:0/i-17:0/a-13:0) + Coenzyme A; enzyme: Diacylglycerol O-acyltransferase

## Proteins
Glycerol-3-phosphate dehydrogenase [NAD(+)], cytoplasmic (Gpd1, P13707); Glycerol-3-phosphate dehydrogenase [NAD(+)], cytoplasmic (Gpd1, Q5DTS5); Glycerol-3-phosphate acyltransferase; 1-acyl-sn-glycerol-3-phosphate acyltransferase

## Genes in the diagram
Gpam, Agpat1, Lpin1, Dgat1

## Metabolites
Anteisotridecanoyl-CoA; Coenzyme A; DG(21:0/i-17:0/0:0); Dihydroxyacetone phosphate; Glycerol 3-phosphate; Heneicosanoyl-CoA; Hydrogen Ion; Isoheptadecanoyl-CoA; LysoPA(21:0/0:0); NAD; NADH; PA(21:0/i-17:0); Phosphate; TG(21:0/i-17:0/a-13:0); Water

Pathway: De Novo Triacylglycerol Biosynthesis TG(21:0/i-17:0/a-13:0) (PW143535)